Pathway: Flagellar assembly - Burkholderia pseudomallei 1106a
KEGG pathway bpl02040
Organism: Burkholderia pseudomallei 1106a (Prokaryotes > Bacteria > Betaproteobacteria > Burkholderia)
Genes are placed on KEGG's reference pathway by orthology. The organism may not use every step.
Only part of this genome's gene assignments is listed here.
Class: Cellular Processes > Cell motility

Genes
BURPS1106A_0277: flagellar basal body P-ring formation protein FlgA [K02386]
flgB (BURPS1106A_0278): flagellar basal-body rod protein FlgB [K02387]
flgC (BURPS1106A_0279): flagellar basal-body rod protein FlgC [K02388]
flgD (BURPS1106A_0280): flagellar hook capping protein [K02389]
BURPS1106A_0281: flagellar basal body protein FlaE [K02390]
flgF (BURPS1106A_0282): flagellar basal-body rod protein FlgF [K02391]
flgG (BURPS1106A_0283): flagellar basal-body rod protein FlgG [K02392]
flgH (BURPS1106A_0284): flagellar L-ring protein FlgH [K02393]
flgI (BURPS1106A_0285): flagellar P-ring protein FlgI [K02394]
flgJ (BURPS1106A_0286): flagellar rod assembly protein/muramidase FlgJ [K02395]
flgK (BURPS1106A_0288): flagellar hook-associated protein FlgK [K02396]
flgL (BURPS1106A_0289): flagellar hook-associated protein 3 [K02397]
flgM (BURPS1106A_0276): flagellar biosynthesis regulator protein FlgM [K02398]
BURPS1106A_0275: flagellar protein, FlgN family [K02399]
flhA (BURPS1106A_3924): flagellar biosynthesis protein FlhA [K02400]
flhB (BURPS1106A_3925): flagellar biosynthetic protein FlhB [K02401]
flhC (BURPS1106A_3940): flagellar transcriptional activator FlhC [K02402]
BURPS1106A_3246: FlhD family protein [K02403]
flhD (BURPS1106A_3941): flagellar transcriptional activator FlhD [K02403]
fliA (BURPS1106A_3921): RNA polymerase sigma factor for flagellar operon [K02405]
fliC (BURPS1106A_3952): flagellin structural protein [K02406]
fliD (BURPS1106A_3953): flagellar hook-associated protein [K02407]
fliD (BURPS1106A_A1190): flagellar hook-associated protein [K02407]
fliE (BURPS1106A_0235): flagellar hook-basal body complex protein FliE [K02408]
fliF (BURPS1106A_0234): flagellar M-ring protein FliF [K02409]
fliG (BURPS1106A_0233): flagellar motor switch protein FliG [K02410]
fliH (BURPS1106A_0232): flagellar assembly protein FliH [K02411]
fliI (BURPS1106A_0231): flagellar protein export ATPase FliI [K02412; EC 7.4.2.8]
fliJ (BURPS1106A_0230): flagellar export protein FliJ [K02413]
fliK (BURPS1106A_0229): flagellar hook-length control protein FliK [K02414]
fliL (BURPS1106A_0028): flagellar basal body-associated protein FliL [K02415]
fliM (BURPS1106A_0029): flagellar motor switch protein FliM [K02416]
fliN (BURPS1106A_0030): flagellar motor switch protein FliN [K02417]
BURPS1106A_0031: flagellar biosynthesis protein FliO [K02418]
fliP (BURPS1106A_0032): flagellar biosynthetic protein FliP [K02419]
fliQ (BURPS1106A_0033): flagellar biosynthetic protein FliQ [K02420]
fliR (BURPS1106A_0034): flagellar biosynthetic protein FliR [K02421]
fliS (BURPS1106A_0236): flagellar protein FliS [K02422]
BURPS1106A_0237: conserved hypothetical protein [K02423]
BURPS1106A_3954: conserved hypothetical protein [K02423]
BURPS1106A_1824: amino acid ABC transporter, periplasmic amino acid-binding protein [K02424]
BURPS1106A_3056: polar amino acid uptake ABC transporter, PAAT family, periplasmic amino acid-binding protein [K02424]
BURPS1106A_3939: chemotaxis protein MotA [K02556]
BURPS1106A_3938: chemotaxis protein MotB [K02557]
